modelSCE_EST (edkerk/pcSecYeastSpecies): Reactions with no subsystem (part 34 of 132)
Organism: Saccharomyces cerevisiae S288C
21264 reactions and 874 genes.

6490. r_YGL008C_subunit_degradation
   1193 H2O + 1193 ATP + YGL008C_subunit -> 1193 H+ + 1193 phosphate + 54 L-glutamate + 25 L-methionine + 90 L-alanine + 27 L-glutamine + 1193 ADP + 59 L-aspartate + 76 L-glycine + 33 L-arginine + 26 L-asparagine + 59 L-serine + 9 L-cysteine + 14 L-histidine + 64 L-isoleucine + 36 L-proline + 57 L-threonine + 15 L-tryptophan + 22 L-tyrosine + 86 L-leucine + 48 L-lysine + 38 L-phenylalanine + 81 L-valine  (cytoplasm)

6491. YGL008C_COPII_TransM_ERGL1B_sec_Sec12p_Sar1p_Sec23p_Sec24p_Bet1p_Bos1p_complex Pre budding complex forming for soluble proteins (YGL008C_COPII_TransM_ERGL1B_sec_Sec12p_Sar1p_Sec23p_Sec24p_Bet1p_Bos1p_complex)
   H2O + GTP + YGL008C -> H+ + phosphate + GDP + YGL008C_COP_coated  (endoplasmic reticulum)

6492. YGL008C Mature (YGL008C_Mature)
   YGL008C -> YGL008C_mature  (Golgi)

6493. YGL012W ERAD misfold sec Kar2p complex (YGL012W_misfold_ERAD_sec_Kar2p_complex)
   12 H2O + 12 ATP + YGL012W -> 12 H+ + 12 phosphate + 12 ADP + YGL012W_misf  (endoplasmic reticulum)

6494. YGL012W_ERAD2B
   YGL012W_misf -> YGL012W_misf_G1  (endoplasmic reticulum)

6495. YGL012W_ER no real function3 (YGL012W_ERAD3B)
   YGL012W_misf_G1 -> YGL012W_misf_G2  (endoplasmic reticulum)

6496. YGL012W_ER no real function4 (YGL012W_ERAD4B)
   YGL012W_misf_G2 -> YGL012W_misf_G3  (endoplasmic reticulum)

6497. YGL012W_GPImisfoldII (YGL012W_ERAD5B)
   YGL012W_misf_G3 -> YGL012W_misf_G4  (endoplasmic reticulum)

6498. YGL012W sec Cue1p Ubc6p Ubc7p Hrd1p Hrd3p Der1p complex (YGL012W_ERADM_sec_Cue1p_Ubc6p_Ubc7p_Hrd1p_Hrd3p_Der1p_complex)
   YGL012W_misf_G4 -> YGL012W_misf_G5  (endoplasmic reticulum)

6499. YGL012W_ERADM2_sec_Cue1p_Ubc6p_Ubc7p_Doa10p_complex
   YGL012W_misf_G4 -> YGL012W_misf_G5  (endoplasmic reticulum)

6500. YGL012W_cycle_accumulation
   YGL012W_misf -> YGL012W_misf2  (endoplasmic reticulum)

6501. YGL012W cycle accumulation sec acc kar2p complex (YGL012W_cycle_accumulation_sec_acc_Kar2p_complex)
   120 H2O + 120 ATP + YGL012W_misf2 -> 120 H+ + 120 phosphate + 120 ADP + YGL012W_misfolding_acc  (endoplasmic reticulum)

6502. YGL012W ERAD sec Dsk2p Rad23p Uba1p complex (YGL012W_ERAD7C_sec_Dsk2p_Rad23p_Uba1p_complex)
   YGL012W_misf_G6 -> YGL012W_misfolding  (cytoplasm)

6503. YGL012W_degradation_misfolding_c
   YGL012W_misfolding -> YGL012W_subunit  (cytoplasm)

6504. r_YGL012W_subunit_degradation
   614 H2O + 614 ATP + YGL012W_subunit -> 614 H+ + 614 phosphate + 17 L-glutamate + 16 L-methionine + 24 L-alanine + 15 L-glutamine + 614 ADP + 15 L-aspartate + 30 L-glycine + 12 L-arginine + 16 L-asparagine + 16 L-serine + 12 L-cysteine + 15 L-histidine + 28 L-isoleucine + 23 L-proline + 29 L-threonine + 20 L-tryptophan + 38 L-tyrosine + 52 L-leucine + 30 L-lysine + 39 L-phenylalanine + 27 L-valine  (cytoplasm)

6505. YGL012W_COPII_TransM_ERGL1B_sec_Sec12p_Sar1p_Sec23p_Sec24p_Bet1p_Bos1p_complex Pre budding complex forming for soluble proteins (YGL012W_COPII_TransM_ERGL1B_sec_Sec12p_Sar1p_Sec23p_Sec24p_Bet1p_Bos1p_complex)
   H2O + GTP + YGL012W -> H+ + phosphate + GDP + YGL012W_COP_coated  (endoplasmic reticulum)

6506. YGL012W Mature (YGL012W_Mature)
   YGL012W -> YGL012W_mature  (Golgi)

6507. YGL012W_mature_GLER3_final demand (YGL012W_GLER3_Final_demand)
   YGL012W_mature -> YGL012W_folding  (endoplasmic reticulum)

6508. YGL022W_degradation_misfolding_c
   YGL022W_misfolding -> YGL022W_subunit  (cytoplasm)

6509. r_YGL022W_subunit_degradation
   906 H2O + 906 ATP + YGL022W_subunit -> 906 H+ + 906 phosphate + 24 L-glutamate + 22 L-methionine + 59 L-alanine + 13 L-glutamine + 906 ADP + 37 L-aspartate + 45 L-glycine + 31 L-arginine + 19 L-asparagine + 48 L-serine + 4 L-cysteine + 12 L-histidine + 55 L-isoleucine + 26 L-proline + 42 L-threonine + 21 L-tryptophan + 37 L-tyrosine + 69 L-leucine + 31 L-lysine + 51 L-phenylalanine + 52 L-valine  (cytoplasm)

6510. YGL022W M8 GLNG Golgi N linked glycosylation I sec Och1p complex (YGL022W_GLNG_Golgi_N_linked_glycosylation_I_sec_Och1p_complex)
   3 GDP-alpha-D-mannose + YGL022W_M8 -> 3 GDP + YGL022W_M8_GNG_G1  (Golgi)

6511. YGL022W M8 GLNG Golgi N linked glycosylation II sec MPOLI complex (YGL022W_GLNG_Golgi_N_linked_glycosylation_II_sec_MPOLI_complex)
   27 GDP-alpha-D-mannose + YGL022W_M8_GNG_G1 -> 27 GDP + YGL022W_M8_GNG_G2  (Golgi)

6512. YGL022W M8 GLNG Golgi N linked glycosylation III sec MPoLII complex (YGL022W_GLNG_Golgi_N_linked_glycosylation_III_sec_MPoLII_complex)
   90 GDP-alpha-D-mannose + YGL022W_M8_GNG_G2 -> 90 GDP + YGL022W_M8_GNG_G3  (Golgi)

6513. YGL022W M8 GLNG Golgi N linked glycosylation II sec Mnn1p Mnn2p Mnn5p complex (YGL022W_GLNG_Golgi_N_linked_glycosylation_II_sec_Mnn1p_Mnn2p_Mnn5p_complex)
   3 GDP-alpha-D-mannose + YGL022W_M8_GNG_G3 -> 3 GDP + YGL022W_M8_GNG_G4  (Golgi)

6514. YGL022W_M8_GNG_G4 Mature (YGL022W_Mature)
   YGL022W_M8_GNG_G4 -> YGL022W_M8_GNG_G4_mature  (Golgi)

6515. YGL022W_M8_GNG_G4_mature_GLER3_final demand (YGL022W_GLER3_Final_demand)
   YGL022W_mature -> YGL022W_folding  (endoplasmic reticulum)

6516. sec_OSTC_complex_formation
   YGL022W_folding [endoplasmic reticulum] + YJL002C_folding [endoplasmic reticulum membrane] + YEL002C_folding [endoplasmic reticulum membrane] + YOR085W_folding [endoplasmic reticulum membrane] + YML019W_folding [endoplasmic reticulum membrane] + YMR149W_folding [endoplasmic reticulum membrane] + YOR103C_folding [endoplasmic reticulum] + YGL226C_A_folding [endoplasmic reticulum] + YDL232W_folding [endoplasmic reticulum membrane] -> sec_OSTC_complex [endoplasmic reticulum membrane]

6517. YGL026C folding into n (YGL026C_folding_n)
   YGL026C_peptide -> YGL026C_folding  (nucleus)

6518. YGL026C Misfolding (YGL026C_misfold_n)
   YGL026C_folding -> YGL026C_misfolding  (nucleus)

6519. YGL026C Misfolding (YGL026C_degradation_misfolding_n)
   YGL026C_misfolding -> YGL026C_subunit  (nucleus)

6520. YGL027C_degradation_misfolding_c
   YGL027C_misfolding -> YGL027C_subunit  (cytoplasm)

6521. r_YGL027C_subunit_degradation
   1055 H2O + 1055 ATP + YGL027C_subunit -> 1055 H+ + 1055 phosphate + 71 L-glutamate + 18 L-methionine + 36 L-alanine + 32 L-glutamine + 1055 ADP + 52 L-aspartate + 50 L-glycine + 33 L-arginine + 48 L-asparagine + 57 L-serine + 8 L-cysteine + 18 L-histidine + 49 L-isoleucine + 37 L-proline + 34 L-threonine + 18 L-tryptophan + 41 L-tyrosine + 74 L-leucine + 48 L-lysine + 47 L-phenylalanine + 42 L-valine  (cytoplasm)

6522. YGL027C M8 GLNG Golgi N linked glycosylation I sec Och1p complex (YGL027C_GLNG_Golgi_N_linked_glycosylation_I_sec_Och1p_complex)
   4 GDP-alpha-D-mannose + YGL027C_M8 -> 4 GDP + YGL027C_M8_GNG_G1  (Golgi)

6523. YGL027C M8 GLNG Golgi N linked glycosylation II sec MPOLI complex (YGL027C_GLNG_Golgi_N_linked_glycosylation_II_sec_MPOLI_complex)
   36 GDP-alpha-D-mannose + YGL027C_M8_GNG_G1 -> 36 GDP + YGL027C_M8_GNG_G2  (Golgi)

6524. YGL027C M8 GLNG Golgi N linked glycosylation III sec MPoLII complex (YGL027C_GLNG_Golgi_N_linked_glycosylation_III_sec_MPoLII_complex)
   120 GDP-alpha-D-mannose + YGL027C_M8_GNG_G2 -> 120 GDP + YGL027C_M8_GNG_G3  (Golgi)

6525. YGL027C M8 GLNG Golgi N linked glycosylation II sec Mnn1p Mnn2p Mnn5p complex (YGL027C_GLNG_Golgi_N_linked_glycosylation_II_sec_Mnn1p_Mnn2p_Mnn5p_complex)
   4 GDP-alpha-D-mannose + YGL027C_M8_GNG_G3 -> 4 GDP + YGL027C_M8_GNG_G4  (Golgi)

6526. YGL027C_M8_GNG_G4 Mature (YGL027C_Mature)
   YGL027C_M8_GNG_G4 -> YGL027C_M8_GNG_G4_mature  (Golgi)

6527. YGL038C_degradation_misfolding_c
   YGL038C_misfolding -> YGL038C_subunit  (cytoplasm)

6528. r_YGL038C_subunit_degradation
   596 H2O + 596 ATP + YGL038C_subunit -> 596 H+ + 596 phosphate + 18 L-glutamate + 12 L-methionine + 18 L-alanine + 21 L-glutamine + 596 ADP + 38 L-aspartate + 17 L-glycine + 16 L-arginine + 31 L-asparagine + 48 L-serine + L-cysteine + 10 L-histidine + 33 L-isoleucine + 30 L-proline + 20 L-threonine + 11 L-tryptophan + 18 L-tyrosine + 42 L-leucine + 35 L-lysine + 22 L-phenylalanine + 19 L-valine  (cytoplasm)

6529. YGL038C M8 GLNG Golgi N linked glycosylation I sec Och1p complex (YGL038C_GLNG_Golgi_N_linked_glycosylation_I_sec_Och1p_complex)
   4 GDP-alpha-D-mannose + YGL038C_M8 -> 4 GDP + YGL038C_M8_GNG_G1  (Golgi)

6530. YGL038C M8 GLNG Golgi N linked glycosylation II sec MPOLI complex (YGL038C_GLNG_Golgi_N_linked_glycosylation_II_sec_MPOLI_complex)
   36 GDP-alpha-D-mannose + YGL038C_M8_GNG_G1 -> 36 GDP + YGL038C_M8_GNG_G2  (Golgi)

6531. YGL038C M8 GLNG Golgi N linked glycosylation III sec MPoLII complex (YGL038C_GLNG_Golgi_N_linked_glycosylation_III_sec_MPoLII_complex)
   120 GDP-alpha-D-mannose + YGL038C_M8_GNG_G2 -> 120 GDP + YGL038C_M8_GNG_G3  (Golgi)

6532. YGL038C M8 GLNG Golgi N linked glycosylation II sec Mnn1p Mnn2p Mnn5p complex (YGL038C_GLNG_Golgi_N_linked_glycosylation_II_sec_Mnn1p_Mnn2p_Mnn5p_complex)
   4 GDP-alpha-D-mannose + YGL038C_M8_GNG_G3 -> 4 GDP + YGL038C_M8_GNG_G4  (Golgi)

6533. YGL038C_M8_GNG_G4 Mature (YGL038C_Mature)
   YGL038C_M8_GNG_G4 -> YGL038C_M8_GNG_G4_mature  (Golgi)

6534. YGL040C folding into n (YGL040C_folding_n)
   YGL040C_peptide -> YGL040C_folding  (nucleus)

6535. YGL040C Misfolding (YGL040C_misfold_n)
   YGL040C_folding -> YGL040C_misfolding  (nucleus)

6536. YGL040C Misfolding (YGL040C_degradation_misfolding_n)
   YGL040C_misfolding -> YGL040C_subunit  (nucleus)

6537. YGL047W ERAD misfold sec Kar2p complex (YGL047W_misfold_ERAD_sec_Kar2p_complex)
   5 H2O + 5 ATP + YGL047W -> 5 H+ + 5 phosphate + 5 ADP + YGL047W_misf  (endoplasmic reticulum)

6538. YGL047W_ERAD2B
   YGL047W_misf -> YGL047W_misf_G1  (endoplasmic reticulum)

6539. YGL047W_ER no real function3 (YGL047W_ERAD3B)
   YGL047W_misf_G1 -> YGL047W_misf_G2  (endoplasmic reticulum)

6540. YGL047W_ER no real function4 (YGL047W_ERAD4B)
   YGL047W_misf_G2 -> YGL047W_misf_G3  (endoplasmic reticulum)

6541. YGL047W_GPImisfoldII (YGL047W_ERAD5B)
   YGL047W_misf_G3 -> YGL047W_misf_G4  (endoplasmic reticulum)

6542. YGL047W_Survaliancecplx formation of misfoled protein_Yos9p_Hrd3p_Hrd1p_Usa1p_Der1p (YGL047W_ERADL_sec_Cue1p_Ubc6p_Ubc7p_Yos9p_Hrd1p_Hrd3p_Der1p_Usa1p_complex)
   YGL047W_misf_G4 -> YGL047W_misf_G5  (endoplasmic reticulum)

6543. YGL047W_cycle_accumulation
   YGL047W_misf -> YGL047W_misf2  (endoplasmic reticulum)

6544. YGL047W cycle accumulation sec acc kar2p complex (YGL047W_cycle_accumulation_sec_acc_Kar2p_complex)
   50 H2O + 50 ATP + YGL047W_misf2 -> 50 H+ + 50 phosphate + 50 ADP + YGL047W_misfolding_acc  (endoplasmic reticulum)

6545. YGL047W ERAD sec Dsk2p Rad23p Uba1p complex (YGL047W_ERAD7C_sec_Dsk2p_Rad23p_Uba1p_complex)
   YGL047W_misf_G6 -> YGL047W_misfolding  (cytoplasm)

6546. YGL047W_degradation_misfolding_c
   YGL047W_misfolding -> YGL047W_subunit  (cytoplasm)

6547. r_YGL047W_subunit_degradation
   262 H2O + 262 ATP + YGL047W_subunit -> 262 H+ + 262 phosphate + 13 L-glutamate + 5 L-methionine + 8 L-alanine + 13 L-glutamine + 262 ADP + 10 L-aspartate + 15 L-glycine + 9 L-arginine + 6 L-asparagine + 17 L-serine + 6 L-cysteine + 4 L-histidine + 16 L-isoleucine + 8 L-proline + 9 L-threonine + L-tryptophan + 6 L-tyrosine + 20 L-leucine + 10 L-lysine + 12 L-phenylalanine + 15 L-valine  (cytoplasm)

6548. YGL047W_s_COPII_normal_ERGL1A_sec_Sec12p_Sar1p_Sec23p_Sec24p_Erv29p_Bet1p_Bos1p_complex Pre budding complex forming for soluble proteins (YGL047W_COPII_normal_ERGL1A_sec_Sec12p_Sar1p_Sec23p_Sec24p_Erv29p_Bet1p_Bos1p_complex)
   H2O + GTP + YGL047W -> H+ + phosphate + GDP + YGL047W_COP_coated  (endoplasmic reticulum)

6549. YGL047W Mature (YGL047W_Mature)
   YGL047W -> YGL047W_mature  (Golgi)

6550. YGL047W_mature_GLER3_final demand (YGL047W_GLER3_Final_demand)
   YGL047W_mature -> YGL047W_folding  (endoplasmic reticulum)

6551. YGL055W ERAD misfold sec Kar2p complex (YGL055W_misfold_ERAD_sec_Kar2p_complex)
   13 H2O + 13 ATP + YGL055W -> 13 H+ + 13 phosphate + 13 ADP + YGL055W_misf  (endoplasmic reticulum)

6552. YGL055W_ERAD2B
   YGL055W_misf -> YGL055W_misf_G1  (endoplasmic reticulum)

6553. YGL055W_ER no real function3 (YGL055W_ERAD3B)
   YGL055W_misf_G1 -> YGL055W_misf_G2  (endoplasmic reticulum)

6554. YGL055W_ER no real function4 (YGL055W_ERAD4B)
   YGL055W_misf_G2 -> YGL055W_misf_G3  (endoplasmic reticulum)

6555. YGL055W_GPImisfoldII (YGL055W_ERAD5B)
   YGL055W_misf_G3 -> YGL055W_misf_G4  (endoplasmic reticulum)

6556. YGL055W sec Cue1p Ubc6p Ubc7p Hrd1p Hrd3p Der1p complex (YGL055W_ERADM_sec_Cue1p_Ubc6p_Ubc7p_Hrd1p_Hrd3p_Der1p_complex)
   YGL055W_misf_G4 -> YGL055W_misf_G5  (endoplasmic reticulum)

6557. YGL055W_ERADM2_sec_Cue1p_Ubc6p_Ubc7p_Doa10p_complex
   YGL055W_misf_G4 -> YGL055W_misf_G5  (endoplasmic reticulum)

6558. YGL055W_cycle_accumulation
   YGL055W_misf -> YGL055W_misf2  (endoplasmic reticulum)

6559. YGL055W cycle accumulation sec acc kar2p complex (YGL055W_cycle_accumulation_sec_acc_Kar2p_complex)
   130 H2O + 130 ATP + YGL055W_misf2 -> 130 H+ + 130 phosphate + 130 ADP + YGL055W_misfolding_acc  (endoplasmic reticulum)

6560. YGL055W ERAD sec Dsk2p Rad23p Uba1p complex (YGL055W_ERAD7C_sec_Dsk2p_Rad23p_Uba1p_complex)
   YGL055W_misf_G6 -> YGL055W_misfolding  (cytoplasm)

6561. YGL055W_degradation_misfolding_c
   YGL055W_misfolding -> YGL055W_subunit  (cytoplasm)

6562. r_YGL055W_subunit_degradation
   663 H2O + 663 ATP + YGL055W_subunit -> 663 H+ + 663 phosphate + 23 L-glutamate + 15 L-methionine + 35 L-alanine + 15 L-glutamine + 663 ADP + 28 L-aspartate + 37 L-glycine + 22 L-arginine + 24 L-asparagine + 31 L-serine + 4 L-cysteine + 21 L-histidine + 38 L-isoleucine + 18 L-proline + 29 L-threonine + 15 L-tryptophan + 24 L-tyrosine + 42 L-leucine + 38 L-lysine + 25 L-phenylalanine + 27 L-valine  (cytoplasm)

6563. YGL055W_COPII_TransM_ERGL1B_sec_Sec12p_Sar1p_Sec23p_Sec24p_Bet1p_Bos1p_complex Pre budding complex forming for soluble proteins (YGL055W_COPII_TransM_ERGL1B_sec_Sec12p_Sar1p_Sec23p_Sec24p_Bet1p_Bos1p_complex)
   H2O + GTP + YGL055W -> H+ + phosphate + GDP + YGL055W_COP_coated  (endoplasmic reticulum)

6564. YGL055W Mature (YGL055W_Mature)
   YGL055W -> YGL055W_mature  (Golgi)

6565. YGL063W folding into m (YGL063W_folding_m)
   YGL063W_peptide -> YGL063W_folding  (mitochondrion)

6566. YGL063W Misfolding (YGL063W_misfold_m)
   YGL063W_folding -> YGL063W_misfolding  (mitochondrion)

6567. YGL063W Misfolding (YGL063W_degradation_misfolding_m)
   YGL063W_misfolding -> YGL063W_subunit  (mitochondrion)

6568. YGL065C_degradation_misfolding_c
   YGL065C_misfolding -> YGL065C_subunit  (cytoplasm)

6569. r_YGL065C_subunit_degradation
   653 H2O + 653 ATP + YGL065C_subunit -> 653 H+ + 653 phosphate + 37 L-glutamate + 9 L-methionine + 30 L-alanine + 19 L-glutamine + 653 ADP + 22 L-aspartate + 22 L-glycine + 15 L-arginine + 25 L-asparagine + 32 L-serine + 6 L-cysteine + 10 L-histidine + 43 L-isoleucine + 19 L-proline + 23 L-threonine + 7 L-tryptophan + 25 L-tyrosine + 53 L-leucine + 37 L-lysine + 37 L-phenylalanine + 33 L-valine  (cytoplasm)

6570. YGL065C M8 GLNG Golgi N linked glycosylation I sec Och1p complex (YGL065C_GLNG_Golgi_N_linked_glycosylation_I_sec_Och1p_complex)
   4 GDP-alpha-D-mannose + YGL065C_M8 -> 4 GDP + YGL065C_M8_GNG_G1  (Golgi)

6571. YGL065C M8 GLNG Golgi N linked glycosylation II sec MPOLI complex (YGL065C_GLNG_Golgi_N_linked_glycosylation_II_sec_MPOLI_complex)
   36 GDP-alpha-D-mannose + YGL065C_M8_GNG_G1 -> 36 GDP + YGL065C_M8_GNG_G2  (Golgi)

6572. YGL065C M8 GLNG Golgi N linked glycosylation III sec MPoLII complex (YGL065C_GLNG_Golgi_N_linked_glycosylation_III_sec_MPoLII_complex)
   120 GDP-alpha-D-mannose + YGL065C_M8_GNG_G2 -> 120 GDP + YGL065C_M8_GNG_G3  (Golgi)

6573. YGL065C M8 GLNG Golgi N linked glycosylation II sec Mnn1p Mnn2p Mnn5p complex (YGL065C_GLNG_Golgi_N_linked_glycosylation_II_sec_Mnn1p_Mnn2p_Mnn5p_complex)
   4 GDP-alpha-D-mannose + YGL065C_M8_GNG_G3 -> 4 GDP + YGL065C_M8_GNG_G4  (Golgi)

6574. YGL065C_M8_GNG_G4 Mature (YGL065C_Mature)
   YGL065C_M8_GNG_G4 -> YGL065C_M8_GNG_G4_mature  (Golgi)

6575. YGL077C_degradation_misfolding_c
   YGL077C_misfolding -> YGL077C_subunit  (cytoplasm)

6576. r_YGL077C_subunit_degradation
   731 H2O + 731 ATP + YGL077C_subunit -> 731 H+ + 731 phosphate + 23 L-glutamate + 16 L-methionine + 46 L-alanine + 9 L-glutamine + 731 ADP + 17 L-aspartate + 43 L-glycine + 12 L-arginine + 23 L-asparagine + 57 L-serine + 16 L-cysteine + 14 L-histidine + 45 L-isoleucine + 22 L-proline + 28 L-threonine + 15 L-tryptophan + 19 L-tyrosine + 54 L-leucine + 24 L-lysine + 43 L-phenylalanine + 38 L-valine  (cytoplasm)

6577. YGL077C M8 GLNG Golgi N linked glycosylation I sec Och1p complex (YGL077C_GLNG_Golgi_N_linked_glycosylation_I_sec_Och1p_complex)
   4 GDP-alpha-D-mannose + YGL077C_M8 -> 4 GDP + YGL077C_M8_GNG_G1  (Golgi)

6578. YGL077C M8 GLNG Golgi N linked glycosylation II sec MPOLI complex (YGL077C_GLNG_Golgi_N_linked_glycosylation_II_sec_MPOLI_complex)
   36 GDP-alpha-D-mannose + YGL077C_M8_GNG_G1 -> 36 GDP + YGL077C_M8_GNG_G2  (Golgi)

6579. YGL077C M8 GLNG Golgi N linked glycosylation III sec MPoLII complex (YGL077C_GLNG_Golgi_N_linked_glycosylation_III_sec_MPoLII_complex)
   120 GDP-alpha-D-mannose + YGL077C_M8_GNG_G2 -> 120 GDP + YGL077C_M8_GNG_G3  (Golgi)

6580. YGL077C M8 GLNG Golgi N linked glycosylation II sec Mnn1p Mnn2p Mnn5p complex (YGL077C_GLNG_Golgi_N_linked_glycosylation_II_sec_Mnn1p_Mnn2p_Mnn5p_complex)
   4 GDP-alpha-D-mannose + YGL077C_M8_GNG_G3 -> 4 GDP + YGL077C_M8_GNG_G4  (Golgi)

6581. YGL077C_M8_GNG_G4 Mature (YGL077C_Mature)
   YGL077C_M8_GNG_G4 -> YGL077C_M8_GNG_G4_mature  (Golgi)

6582. YGL080W folding into m (YGL080W_folding_m)
   YGL080W_peptide -> YGL080W_folding  (mitochondrion)

6583. YGL080W Misfolding (YGL080W_misfold_m)
   YGL080W_folding -> YGL080W_misfolding  (mitochondrion)

6584. YGL080W Misfolding (YGL080W_degradation_misfolding_m)
   YGL080W_misfolding -> YGL080W_subunit  (mitochondrion)

6585. YGL084C ERAD misfold sec Kar2p complex (YGL084C_misfold_ERAD_sec_Kar2p_complex)
   14 H2O + 14 ATP + YGL084C -> 14 H+ + 14 phosphate + 14 ADP + YGL084C_misf  (endoplasmic reticulum)

6586. YGL084C_ERAD2B
   YGL084C_misf -> YGL084C_misf_G1  (endoplasmic reticulum)

6587. YGL084C_ER no real function3 (YGL084C_ERAD3B)
   YGL084C_misf_G1 -> YGL084C_misf_G2  (endoplasmic reticulum)

6588. YGL084C_ER no real function4 (YGL084C_ERAD4B)
   YGL084C_misf_G2 -> YGL084C_misf_G3  (endoplasmic reticulum)

6589. YGL084C_GPImisfoldII (YGL084C_ERAD5B)
   YGL084C_misf_G3 -> YGL084C_misf_G4  (endoplasmic reticulum)

6590. YGL084C sec Cue1p Ubc6p Ubc7p Hrd1p Hrd3p Der1p complex (YGL084C_ERADM_sec_Cue1p_Ubc6p_Ubc7p_Hrd1p_Hrd3p_Der1p_complex)
   YGL084C_misf_G4 -> YGL084C_misf_G5  (endoplasmic reticulum)

6591. YGL084C_ERADM2_sec_Cue1p_Ubc6p_Ubc7p_Doa10p_complex
   YGL084C_misf_G4 -> YGL084C_misf_G5  (endoplasmic reticulum)

6592. YGL084C_cycle_accumulation
   YGL084C_misf -> YGL084C_misf2  (endoplasmic reticulum)

6593. YGL084C cycle accumulation sec acc kar2p complex (YGL084C_cycle_accumulation_sec_acc_Kar2p_complex)
   140 H2O + 140 ATP + YGL084C_misf2 -> 140 H+ + 140 phosphate + 140 ADP + YGL084C_misfolding_acc  (endoplasmic reticulum)

6594. YGL084C ERAD sec Dsk2p Rad23p Uba1p complex (YGL084C_ERAD7C_sec_Dsk2p_Rad23p_Uba1p_complex)
   YGL084C_misf_G6 -> YGL084C_misfolding  (cytoplasm)

6595. YGL084C_degradation_misfolding_c
   YGL084C_misfolding -> YGL084C_subunit  (cytoplasm)

6596. r_YGL084C_subunit_degradation
   728 H2O + 728 ATP + YGL084C_subunit -> 728 H+ + 728 phosphate + 18 L-glutamate + 13 L-methionine + 36 L-alanine + 9 L-glutamine + 728 ADP + 20 L-aspartate + 21 L-glycine + 29 L-arginine + 27 L-asparagine + 44 L-serine + 6 L-cysteine + 14 L-histidine + 55 L-isoleucine + 20 L-proline + 25 L-threonine + 18 L-tryptophan + 28 L-tyrosine + 71 L-leucine + 28 L-lysine + 45 L-phenylalanine + 34 L-valine  (cytoplasm)

6597. YGL084C_COPII_TransM_ERGL1B_sec_Sec12p_Sar1p_Sec23p_Sec24p_Bet1p_Bos1p_complex Pre budding complex forming for soluble proteins (YGL084C_COPII_TransM_ERGL1B_sec_Sec12p_Sar1p_Sec23p_Sec24p_Bet1p_Bos1p_complex)
   H2O + GTP + YGL084C -> H+ + phosphate + GDP + YGL084C_COP_coated  (endoplasmic reticulum)

6598. YGL084C Mature (YGL084C_Mature)
   YGL084C -> YGL084C_mature  (Golgi)

6599. YGL104C folding into m (YGL104C_folding_m)
   YGL104C_peptide -> YGL104C_folding  (mitochondrion)

6600. YGL104C Misfolding (YGL104C_misfold_m)
   YGL104C_folding -> YGL104C_misfolding  (mitochondrion)

6601. YGL104C Misfolding (YGL104C_degradation_misfolding_m)
   YGL104C_misfolding -> YGL104C_subunit  (mitochondrion)

6602. YGL119W folding into m (YGL119W_folding_m)
   YGL119W_peptide -> YGL119W_folding  (mitochondrion)

6603. YGL119W Misfolding (YGL119W_misfold_m)
   YGL119W_folding -> YGL119W_misfolding  (mitochondrion)

6604. YGL119W Misfolding (YGL119W_degradation_misfolding_m)
   YGL119W_misfolding -> YGL119W_subunit  (mitochondrion)

6605. YGL125W folding into m (YGL125W_folding_m)
   YGL125W_peptide -> YGL125W_folding  (mitochondrion)

6606. YGL125W Misfolding (YGL125W_misfold_m)
   YGL125W_folding -> YGL125W_misfolding  (mitochondrion)

6607. YGL125W Misfolding (YGL125W_degradation_misfolding_m)
   YGL125W_misfolding -> YGL125W_subunit  (mitochondrion)

6608. YGL142C_GPI_the luminal part of the protein is attached to a GPI anchor via a phosphoethanolaminethe luminal part of the protein is attached to a GPI anchor via a phosphoethanolamine_GPIR_complex (YGL142C_GPIRI_sec_GPIR_complex)
   6-O-2-O-((2-aminoethyl)phosphoryl)-alpha-D-mannosyl-(1-2)-{alpha-D-mannosyl-2-O-((2-aminoethyl)phosphoryl)-(1-2)-alpha-D-mannosyl-(1-6)-2-O-((2-aminoethyl)phosphoryl)-alpha-D-mannosyl-(1-4)-alpha-D-glucosaminyl}-O-acyl-1-phosphatidyl-1D-myo-inositol + YGL142C -> H2O + YGL142C_GPI_G1  (endoplasmic reticulum)

6609. YGL142C_GPI_removal of the unsaturated acyl chain at the sn-2 position of diacylglycerol to form lyso-GPI_Per1p (YGL142C_GPIRIII_sec_Per1p_complex)
   H2O + YGL142C_GPI_G2 -> oleate + YGL142C_GPI_G3  (endoplasmic reticulum)

6610. YGL142C_GPI_C26 saturated acyl chain is transferred to the sn-2 position_Gup1p (YGL142C_GPIRIV_sec_Gup1p_complex)
   hexacosanoyl-CoA + YGL142C_GPI_G3 -> H+ + CoA + YGL142C_GPI_G4  (endoplasmic reticulum)

6611. YGL142C GPI G6 ERAD sec Dsk2p Rad23p Uba1p complex (YGL142C_ERAD7C_sec_Dsk2p_Rad23p_Uba1p_complex)
   YGL142C_GPI_G6_misf_G6 -> YGL142C_misfolding  (cytoplasm)

6612. YGL142C_degradation_misfolding_c
   YGL142C_misfolding -> YGL142C_subunit  (cytoplasm)

6613. r_YGL142C_subunit_degradation
   773 H2O + 773 ATP + YGL142C_subunit -> 773 H+ + 773 phosphate + 31 L-glutamate + 10 L-methionine + 28 L-alanine + 12 L-glutamine + 773 ADP + 26 L-aspartate + 21 L-glycine + 25 L-arginine + 15 L-asparagine + 52 L-serine + 4 L-cysteine + 15 L-histidine + 42 L-isoleucine + 32 L-proline + 27 L-threonine + 14 L-tryptophan + 32 L-tyrosine + 88 L-leucine + 33 L-lysine + 63 L-phenylalanine + 26 L-valine  (cytoplasm)

6614. YGL142C_GPI_G6 Mature (YGL142C_Mature)
   YGL142C_GPI_G6 -> YGL142C_GPI_G6_mature  (Golgi)

6615. YGL156W ERAD misfold sec Kar2p complex (YGL156W_misfold_ERAD_sec_Kar2p_complex)
   27 H2O + 27 ATP + YGL156W -> 27 H+ + 27 phosphate + 27 ADP + YGL156W_misf  (endoplasmic reticulum)

6616. YGL156W_ERAD2B
   YGL156W_misf -> YGL156W_misf_G1  (endoplasmic reticulum)

6617. YGL156W_ER no real function3 (YGL156W_ERAD3B)
   YGL156W_misf_G1 -> YGL156W_misf_G2  (endoplasmic reticulum)

6618. YGL156W_ER no real function4 (YGL156W_ERAD4B)
   YGL156W_misf_G2 -> YGL156W_misf_G3  (endoplasmic reticulum)

6619. YGL156W_GPImisfoldII (YGL156W_ERAD5B)
   YGL156W_misf_G3 -> YGL156W_misf_G4  (endoplasmic reticulum)

6620. YGL156W_Survaliancecplx formation of misfoled protein_Yos9p_Hrd3p_Hrd1p_Usa1p_Der1p (YGL156W_ERADL_sec_Cue1p_Ubc6p_Ubc7p_Yos9p_Hrd1p_Hrd3p_Der1p_Usa1p_complex)
   YGL156W_misf_G4 -> YGL156W_misf_G5  (endoplasmic reticulum)

6621. YGL156W_cycle_accumulation
   YGL156W_misf -> YGL156W_misf2  (endoplasmic reticulum)

6622. YGL156W cycle accumulation sec acc kar2p complex (YGL156W_cycle_accumulation_sec_acc_Kar2p_complex)
   270 H2O + 270 ATP + YGL156W_misf2 -> 270 H+ + 270 phosphate + 270 ADP + YGL156W_misfolding_acc  (endoplasmic reticulum)

6623. YGL156W ERAD sec Dsk2p Rad23p Uba1p complex (YGL156W_ERAD7C_sec_Dsk2p_Rad23p_Uba1p_complex)
   YGL156W_misf_G6 -> YGL156W_misfolding  (cytoplasm)

6624. YGL156W_degradation_misfolding_c
   YGL156W_misfolding -> YGL156W_subunit  (cytoplasm)

6625. r_YGL156W_subunit_degradation
   1407 H2O + 1407 ATP + YGL156W_subunit -> 1407 H+ + 1407 phosphate + 65 L-glutamate + 20 L-methionine + 47 L-alanine + 44 L-glutamine + 1407 ADP + 70 L-aspartate + 65 L-glycine + 48 L-arginine + 57 L-asparagine + 89 L-serine + 17 L-cysteine + 27 L-histidine + 63 L-isoleucine + 47 L-proline + 59 L-threonine + 26 L-tryptophan + 46 L-tyrosine + 87 L-leucine + 84 L-lysine + 59 L-phenylalanine + 64 L-valine  (cytoplasm)

6626. YGL156W_s_COPII_normal_ERGL1A_sec_Sec12p_Sar1p_Sec23p_Sec24p_Erv29p_Bet1p_Bos1p_complex Pre budding complex forming for soluble proteins (YGL156W_COPII_normal_ERGL1A_sec_Sec12p_Sar1p_Sec23p_Sec24p_Erv29p_Bet1p_Bos1p_complex)
   H2O + GTP + YGL156W -> H+ + phosphate + GDP + YGL156W_COP_coated  (endoplasmic reticulum)

6627. YGL156W Mature (YGL156W_Mature)
   YGL156W -> YGL156W_mature  (Golgi)

6628. YGL167C ERAD misfold sec Kar2p complex (YGL167C_misfold_ERAD_sec_Kar2p_complex)
   24 H2O + 24 ATP + YGL167C -> 24 H+ + 24 phosphate + 24 ADP + YGL167C_misf  (endoplasmic reticulum)

6629. YGL167C_ERAD2B
   YGL167C_misf -> YGL167C_misf_G1  (endoplasmic reticulum)

6630. YGL167C_ER no real function3 (YGL167C_ERAD3B)
   YGL167C_misf_G1 -> YGL167C_misf_G2  (endoplasmic reticulum)

6631. YGL167C_ER no real function4 (YGL167C_ERAD4B)
   YGL167C_misf_G2 -> YGL167C_misf_G3  (endoplasmic reticulum)

6632. YGL167C_GPImisfoldII (YGL167C_ERAD5B)
   YGL167C_misf_G3 -> YGL167C_misf_G4  (endoplasmic reticulum)

6633. YGL167C_Survaliancecplx formation of misfoled protein_Yos9p_Hrd3p_Hrd1p_Usa1p_Der1p (YGL167C_ERADL_sec_Cue1p_Ubc6p_Ubc7p_Yos9p_Hrd1p_Hrd3p_Der1p_Usa1p_complex)
   YGL167C_misf_G4 -> YGL167C_misf_G5  (endoplasmic reticulum)

6634. YGL167C_cycle_accumulation
   YGL167C_misf -> YGL167C_misf2  (endoplasmic reticulum)

6635. YGL167C cycle accumulation sec acc kar2p complex (YGL167C_cycle_accumulation_sec_acc_Kar2p_complex)
   240 H2O + 240 ATP + YGL167C_misf2 -> 240 H+ + 240 phosphate + 240 ADP + YGL167C_misfolding_acc  (endoplasmic reticulum)

6636. YGL167C ERAD sec Dsk2p Rad23p Uba1p complex (YGL167C_ERAD7C_sec_Dsk2p_Rad23p_Uba1p_complex)
   YGL167C_misf_G6 -> YGL167C_misfolding  (cytoplasm)

6637. YGL167C_degradation_misfolding_c
   YGL167C_misfolding -> YGL167C_subunit  (cytoplasm)

6638. r_YGL167C_subunit_degradation
   1235 H2O + 1235 ATP + YGL167C_subunit -> 1235 H+ + 1235 phosphate + 58 L-glutamate + 32 L-methionine + 60 L-alanine + 22 L-glutamine + 1235 ADP + 57 L-aspartate + 55 L-glycine + 35 L-arginine + 58 L-asparagine + 75 L-serine + 14 L-cysteine + 13 L-histidine + 74 L-isoleucine + 35 L-proline + 66 L-threonine + 4 L-tryptophan + 12 L-tyrosine + 105 L-leucine + 63 L-lysine + 43 L-phenylalanine + 70 L-valine  (cytoplasm)

6639. YGL167C_COPII_TransM_ERGL1B_sec_Sec12p_Sar1p_Sec23p_Sec24p_Bet1p_Bos1p_complex Pre budding complex forming for soluble proteins (YGL167C_COPII_TransM_ERGL1B_sec_Sec12p_Sar1p_Sec23p_Sec24p_Bet1p_Bos1p_complex)
   H2O + GTP + YGL167C -> H+ + phosphate + GDP + YGL167C_COP_coated  (endoplasmic reticulum)

6640. YGL167C Mature (YGL167C_Mature)
   YGL167C -> YGL167C_mature  (Golgi)

6641. YGL186C ERAD misfold sec Kar2p complex (YGL186C_misfold_ERAD_sec_Kar2p_complex)
   15 H2O + 15 ATP + YGL186C -> 15 H+ + 15 phosphate + 15 ADP + YGL186C_misf  (endoplasmic reticulum)

6642. YGL186C_ERAD2B
   YGL186C_misf -> YGL186C_misf_G1  (endoplasmic reticulum)

6643. YGL186C_ER no real function3 (YGL186C_ERAD3B)
   YGL186C_misf_G1 -> YGL186C_misf_G2  (endoplasmic reticulum)

6644. YGL186C_ER no real function4 (YGL186C_ERAD4B)
   YGL186C_misf_G2 -> YGL186C_misf_G3  (endoplasmic reticulum)

6645. YGL186C_GPImisfoldII (YGL186C_ERAD5B)
   YGL186C_misf_G3 -> YGL186C_misf_G4  (endoplasmic reticulum)

6646. YGL186C_Survaliancecplx formation of misfoled protein_Yos9p_Hrd3p_Hrd1p_Usa1p_Der1p (YGL186C_ERADL_sec_Cue1p_Ubc6p_Ubc7p_Yos9p_Hrd1p_Hrd3p_Der1p_Usa1p_complex)
   YGL186C_misf_G4 -> YGL186C_misf_G5  (endoplasmic reticulum)

6647. YGL186C_cycle_accumulation
   YGL186C_misf -> YGL186C_misf2  (endoplasmic reticulum)

6648. YGL186C cycle accumulation sec acc kar2p complex (YGL186C_cycle_accumulation_sec_acc_Kar2p_complex)
   150 H2O + 150 ATP + YGL186C_misf2 -> 150 H+ + 150 phosphate + 150 ADP + YGL186C_misfolding_acc  (endoplasmic reticulum)

6649. YGL186C ERAD sec Dsk2p Rad23p Uba1p complex (YGL186C_ERAD7C_sec_Dsk2p_Rad23p_Uba1p_complex)
   YGL186C_misf_G6 -> YGL186C_misfolding  (cytoplasm)

6650. YGL186C_degradation_misfolding_c
   YGL186C_misfolding -> YGL186C_subunit  (cytoplasm)

6651. r_YGL186C_subunit_degradation
   752 H2O + 752 ATP + YGL186C_subunit -> 752 H+ + 752 phosphate + 23 L-glutamate + 17 L-methionine + 40 L-alanine + 9 L-glutamine + 752 ADP + 15 L-aspartate + 47 L-glycine + 21 L-arginine + 20 L-asparagine + 55 L-serine + 13 L-cysteine + 10 L-histidine + 43 L-isoleucine + 17 L-proline + 33 L-threonine + 18 L-tryptophan + 25 L-tyrosine + 55 L-leucine + 28 L-lysine + 39 L-phenylalanine + 52 L-valine  (cytoplasm)

6652. YGL186C_COPII_TransM_ERGL1B_sec_Sec12p_Sar1p_Sec23p_Sec24p_Bet1p_Bos1p_complex Pre budding complex forming for soluble proteins (YGL186C_COPII_TransM_ERGL1B_sec_Sec12p_Sar1p_Sec23p_Sec24p_Bet1p_Bos1p_complex)
   H2O + GTP + YGL186C -> H+ + phosphate + GDP + YGL186C_COP_coated  (endoplasmic reticulum)

6653. YGL186C Mature (YGL186C_Mature)
   YGL186C -> YGL186C_mature  (Golgi)

6654. YGL187C folding into m (YGL187C_folding_m)
   YGL187C_peptide -> YGL187C_folding  (mitochondrion)

6655. YGL187C Misfolding (YGL187C_misfold_m)
   YGL187C_folding -> YGL187C_misfolding  (mitochondrion)

6656. YGL187C Misfolding (YGL187C_degradation_misfolding_m)
   YGL187C_misfolding -> YGL187C_subunit  (mitochondrion)

6657. YGL191W folding into m (YGL191W_folding_m)
   YGL191W_peptide -> YGL191W_folding  (mitochondrion)

6658. YGL191W Misfolding (YGL191W_misfold_m)
   YGL191W_folding -> YGL191W_misfolding  (mitochondrion)

6659. YGL191W Misfolding (YGL191W_degradation_misfolding_m)
   YGL191W_misfolding -> YGL191W_subunit  (mitochondrion)

6660. YGL205W folding into p (YGL205W_folding_p)
   YGL205W_peptide -> YGL205W_folding  (peroxisome)

6661. YGL205W Misfolding (YGL205W_misfold_p)
   YGL205W_folding -> YGL205W_misfolding  (peroxisome)

6662. YGL205W Misfolding (YGL205W_degradation_misfolding_p)
   YGL205W_misfolding -> YGL205W_subunit  (peroxisome)

6663. YGL225W_degradation_misfolding_c
   YGL225W_misfolding -> YGL225W_subunit  (cytoplasm)

6664. r_YGL225W_subunit_degradation
   438 H2O + 438 ATP + YGL225W_subunit -> 438 H+ + 438 phosphate + 5 L-glutamate + 13 L-methionine + 29 L-alanine + 8 L-glutamine + 438 ADP + 8 L-aspartate + 19 L-glycine + 7 L-arginine + 20 L-asparagine + 37 L-serine + 6 L-cysteine + 2 L-histidine + 28 L-isoleucine + 9 L-proline + 20 L-threonine + 6 L-tryptophan + 11 L-tyrosine + 41 L-leucine + 17 L-lysine + 26 L-phenylalanine + 26 L-valine  (cytoplasm)

6665. YGL225W M8 GLNG Golgi N linked glycosylation I sec Och1p complex (YGL225W_GLNG_Golgi_N_linked_glycosylation_I_sec_Och1p_complex)
   4 GDP-alpha-D-mannose + YGL225W_M8 -> 4 GDP + YGL225W_M8_GNG_G1  (Golgi)

6666. YGL225W M8 GLNG Golgi N linked glycosylation II sec MPOLI complex (YGL225W_GLNG_Golgi_N_linked_glycosylation_II_sec_MPOLI_complex)
   36 GDP-alpha-D-mannose + YGL225W_M8_GNG_G1 -> 36 GDP + YGL225W_M8_GNG_G2  (Golgi)

6667. YGL225W M8 GLNG Golgi N linked glycosylation III sec MPoLII complex (YGL225W_GLNG_Golgi_N_linked_glycosylation_III_sec_MPoLII_complex)
   120 GDP-alpha-D-mannose + YGL225W_M8_GNG_G2 -> 120 GDP + YGL225W_M8_GNG_G3  (Golgi)

6668. YGL225W M8 GLNG Golgi N linked glycosylation II sec Mnn1p Mnn2p Mnn5p complex (YGL225W_GLNG_Golgi_N_linked_glycosylation_II_sec_Mnn1p_Mnn2p_Mnn5p_complex)
   4 GDP-alpha-D-mannose + YGL225W_M8_GNG_G3 -> 4 GDP + YGL225W_M8_GNG_G4  (Golgi)

6669. YGL225W_M8_GNG_G4 Mature (YGL225W_Mature)
   YGL225W_M8_GNG_G4 -> YGL225W_M8_GNG_G4_mature  (Golgi)

6670. YGL253W folding into n (YGL253W_folding_n)
   YGL253W_peptide -> YGL253W_folding  (nucleus)

6671. YGL253W Misfolding (YGL253W_misfold_n)
   YGL253W_folding -> YGL253W_misfolding  (nucleus)

6672. YGL253W Misfolding (YGL253W_degradation_misfolding_n)
   YGL253W_misfolding -> YGL253W_subunit  (nucleus)

6673. YGL255W ERAD misfold sec Kar2p complex (YGL255W_misfold_ERAD_sec_Kar2p_complex)
   9 H2O + 9 ATP + YGL255W -> 9 H+ + 9 phosphate + 9 ADP + YGL255W_misf  (endoplasmic reticulum)

6674. YGL255W_ERAD2B
   YGL255W_misf -> YGL255W_misf_G1  (endoplasmic reticulum)

6675. YGL255W_ER no real function3 (YGL255W_ERAD3B)
   YGL255W_misf_G1 -> YGL255W_misf_G2  (endoplasmic reticulum)

6676. YGL255W_ER no real function4 (YGL255W_ERAD4B)
   YGL255W_misf_G2 -> YGL255W_misf_G3  (endoplasmic reticulum)

6677. YGL255W_GPImisfoldII (YGL255W_ERAD5B)
   YGL255W_misf_G3 -> YGL255W_misf_G4  (endoplasmic reticulum)

6678. YGL255W_Survaliancecplx formation of misfoled protein_Yos9p_Hrd3p_Hrd1p_Usa1p_Der1p (YGL255W_ERADL_sec_Cue1p_Ubc6p_Ubc7p_Yos9p_Hrd1p_Hrd3p_Der1p_Usa1p_complex)
   YGL255W_misf_G4 -> YGL255W_misf_G5  (endoplasmic reticulum)

6679. YGL255W_cycle_accumulation
   YGL255W_misf -> YGL255W_misf2  (endoplasmic reticulum)

6680. YGL255W cycle accumulation sec acc kar2p complex (YGL255W_cycle_accumulation_sec_acc_Kar2p_complex)
   90 H2O + 90 ATP + YGL255W_misf2 -> 90 H+ + 90 phosphate + 90 ADP + YGL255W_misfolding_acc  (endoplasmic reticulum)

6681. YGL255W ERAD sec Dsk2p Rad23p Uba1p complex (YGL255W_ERAD7C_sec_Dsk2p_Rad23p_Uba1p_complex)
   YGL255W_misf_G6 -> YGL255W_misfolding  (cytoplasm)

6682. YGL255W_degradation_misfolding_c
   YGL255W_misfolding -> YGL255W_subunit  (cytoplasm)

6683. r_YGL255W_subunit_degradation
   488 H2O + 488 ATP + YGL255W_subunit -> 488 H+ + 488 phosphate + 14 L-glutamate + 8 L-methionine + 26 L-alanine + 8 L-glutamine + 488 ADP + 18 L-aspartate + 34 L-glycine + 13 L-arginine + 14 L-asparagine + 30 L-serine + 6 L-cysteine + 7 L-histidine + 23 L-isoleucine + 12 L-proline + 29 L-threonine + 11 L-tryptophan + 16 L-tyrosine + 37 L-leucine + 12 L-lysine + 25 L-phenylalanine + 34 L-valine  (cytoplasm)

6684. YGL255W_COPII_TransM_ERGL1B_sec_Sec12p_Sar1p_Sec23p_Sec24p_Bet1p_Bos1p_complex Pre budding complex forming for soluble proteins (YGL255W_COPII_TransM_ERGL1B_sec_Sec12p_Sar1p_Sec23p_Sec24p_Bet1p_Bos1p_complex)
   H2O + GTP + YGL255W -> H+ + phosphate + GDP + YGL255W_COP_coated  (endoplasmic reticulum)

6685. YGL255W Mature (YGL255W_Mature)
   YGL255W -> YGL255W_mature  (Golgi)

6686. YGL256W folding into m (YGL256W_folding_m)
   YGL256W_peptide -> YGL256W_folding  (mitochondrion)

6687. YGL256W Misfolding (YGL256W_misfold_m)
   YGL256W_folding -> YGL256W_misfolding  (mitochondrion)

6688. YGL256W Misfolding (YGL256W_degradation_misfolding_m)
   YGL256W_misfolding -> YGL256W_subunit  (mitochondrion)

6689. YGR010W folding into n (YGR010W_folding_n)
   YGR010W_peptide -> YGR010W_folding  (nucleus)

6690. YGR010W Misfolding (YGR010W_misfold_n)
   YGR010W_folding -> YGR010W_misfolding  (nucleus)

6691. YGR010W Misfolding (YGR010W_degradation_misfolding_n)
   YGR010W_misfolding -> YGR010W_subunit  (nucleus)

6692. YGR012W folding into m (YGR012W_folding_m)
   YGR012W_peptide -> YGR012W_folding  (mitochondrion)

6693. YGR012W Misfolding (YGR012W_misfold_m)
   YGR012W_folding -> YGR012W_misfolding  (mitochondrion)

6694. YGR012W Misfolding (YGR012W_degradation_misfolding_m)
   YGR012W_misfolding -> YGR012W_subunit  (mitochondrion)

6695. YGR020C ERAD misfold sec Kar2p complex (YGR020C_misfold_ERAD_sec_Kar2p_complex)
   3 H2O + 3 ATP + YGR020C -> 3 H+ + 3 phosphate + 3 ADP + YGR020C_misf  (endoplasmic reticulum)

6696. YGR020C_ERAD2B
   YGR020C_misf -> YGR020C_misf_G1  (endoplasmic reticulum)

6697. YGR020C_ER no real function3 (YGR020C_ERAD3B)
   YGR020C_misf_G1 -> YGR020C_misf_G2  (endoplasmic reticulum)

6698. YGR020C_ER no real function4 (YGR020C_ERAD4B)
   YGR020C_misf_G2 -> YGR020C_misf_G3  (endoplasmic reticulum)

6699. YGR020C_GPImisfoldII (YGR020C_ERAD5B)
   YGR020C_misf_G3 -> YGR020C_misf_G4  (endoplasmic reticulum)

6700. YGR020C_Survaliancecplx formation of misfoled protein_Yos9p_Hrd3p_Hrd1p_Usa1p_Der1p (YGR020C_ERADL_sec_Cue1p_Ubc6p_Ubc7p_Yos9p_Hrd1p_Hrd3p_Der1p_Usa1p_complex)
   YGR020C_misf_G4 -> YGR020C_misf_G5  (endoplasmic reticulum)

6701. YGR020C_cycle_accumulation
   YGR020C_misf -> YGR020C_misf2  (endoplasmic reticulum)

6702. YGR020C cycle accumulation sec acc kar2p complex (YGR020C_cycle_accumulation_sec_acc_Kar2p_complex)
   30 H2O + 30 ATP + YGR020C_misf2 -> 30 H+ + 30 phosphate + 30 ADP + YGR020C_misfolding_acc  (endoplasmic reticulum)

6703. YGR020C ERAD sec Dsk2p Rad23p Uba1p complex (YGR020C_ERAD7C_sec_Dsk2p_Rad23p_Uba1p_complex)
   YGR020C_misf_G6 -> YGR020C_misfolding  (cytoplasm)

6704. YGR020C_degradation_misfolding_c
   YGR020C_misfolding -> YGR020C_subunit  (cytoplasm)

6705. r_YGR020C_subunit_degradation
   153 H2O + 153 ATP + YGR020C_subunit -> 153 H+ + 153 phosphate + 13 L-glutamate + 2 L-methionine + 9 L-alanine + 4 L-glutamine + 153 ADP + 9 L-aspartate + 5 L-glycine + 6 L-arginine + 5 L-asparagine + 3 L-serine + 3 L-histidine + 12 L-isoleucine + 5 L-proline + 11 L-threonine + 2 L-tyrosine + 9 L-leucine + 9 L-lysine + 7 L-phenylalanine + 5 L-valine  (cytoplasm)

6706. YGR020C_s_COPII_normal_ERGL1A_sec_Sec12p_Sar1p_Sec23p_Sec24p_Erv29p_Bet1p_Bos1p_complex Pre budding complex forming for soluble proteins (YGR020C_COPII_normal_ERGL1A_sec_Sec12p_Sar1p_Sec23p_Sec24p_Erv29p_Bet1p_Bos1p_complex)
   H2O + GTP + YGR020C -> H+ + phosphate + GDP + YGR020C_COP_coated  (endoplasmic reticulum)

6707. YGR020C Mature (YGR020C_Mature)
   YGR020C -> YGR020C_mature  (Golgi)

6708. YGR032W ERAD misfold sec Kar2p complex (YGR032W_misfold_ERAD_sec_Kar2p_complex)
   47 H2O + 47 ATP + YGR032W -> 47 H+ + 47 phosphate + 47 ADP + YGR032W_misf  (endoplasmic reticulum)